One subsystem of Bacillus_anthracis_str._'Ames_Ancestor'_SEED_model (yw595/SEED), a genome-scale metabolic model of Bacillus anthracis str. 'Ames Ancestor': 8 reactions and 12 genes.

reaction | equation | compartment | EC | gene rule | PMID
2-Methylpropanoyl-CoA:oxygen 2,3-oxidoreductase | O2 + 2 Isobutyryl-CoA => 2 H2O + 2 Methacrylyl-CoA | cytosol | 1.3.99.2 | (peg.2469) or (peg.5477) | -
(S)-3-Hydroxyisobutyryl-CoA hydro-lyase | H2O + Methacrylyl-CoA <=> (S)-3-Hydroxyisobutyryl-CoA | cytosol | 4.2.1.17 | peg.4701 | -
(S)-3-Hydroxyisobutyryl-CoA hydrolase | H2O + (S)-3-Hydroxyisobutyryl-CoA => CoA + H+ + 3-Hydroxyisobutyrate | cytosol | 3.1.2.4 | peg.2473 | -
3-Hydroxy-2-methylpropanoate:NAD+ oxidoreductase | NAD + 3-Hydroxyisobutyrate <=> NADH + H+ + 3-Oxo-2-methylpropanoate | cytosol | 1.1.1.31 | (peg.2470) or (peg.5162) or (peg.5478) | -
2-Methyl-3-oxopropanoate:NAD+ oxidoreductase (CoA-propanoylating) | NAD + CoA + 3-Oxo-2-methylpropanoate <=> NADH + CO2 + Propionyl-CoA | cytosol | 1.2.1.27 | (peg.2471) or (peg.2620) | -
2-methylpropanoyl-CoA:enzyme N6-(dihydrolipoyl)lysine | Dihydrolipoamide + Isobutyryl-CoA <=> CoA + S-(2-Methylpropionyl)-dihydrolipoamide | cytosol | 2.3.1.168 | peg.4346 | -
rxn07431 | Lipoamide + 2-Methyl-1-hydroxypropyl-TPP <=> TPP + S-(2-Methylpropionyl)-dihydrolipoamide | cytosol | 1.2.4.4 | peg.4347 and peg.4348 | -
rxn07430 | TPP + H+ + 3-Methyl-2-oxobutanoate => CO2 + 2-Methyl-1-hydroxypropyl-TPP | cytosol | 1.2.4.4 | peg.4347 and peg.4348 | -

Genes: peg.2469, peg.5477, peg.4701, peg.2471, peg.2620, peg.4347, peg.4348, peg.2473, peg.2470, peg.5162, peg.5478, peg.4346

Subsystem: Valine degradation